model_red (coltonlloyd/OptAux): Threonine and Lysine Metabolism
Organism: Escherichia coli str. K-12 substr. MG1655
18 reactions and 19 genes.

1. Aspartate kinase, EC 2.7.2.4
   L-Aspartate + ATP <=> ADP + 4-Phospho-L-aspartate  (cytosol)
   Genes: thrA or metL or lysC

2. Aspartate-semialdehyde dehydrogenase, EC 1.2.1.11
   L-Aspartate 4-semialdehyde + NADP+ + Phosphate <=> NADPH + H+ + 4-Phospho-L-aspartate  (cytosol)
   Genes: asd

3. L-allo-threonine dehydrogenase, EC 1.1.1.381
   NADP+ + L-Allo-threonine <=> NADPH + H+ + L-2-Amino-3-oxobutanoate  (cytosol)
   Genes: ydfG

4. L-2-amino-3-oxobutanoate decarboxylation (spontaneous), EC 1.1.1.381
   H+ + L-2-Amino-3-oxobutanoate => Aminoacetone + CO2  (cytosol)
   Genes: none (spontaneous)

5. Homoserine dehydrogenase (NADPH), EC 1.1.1.3
   L-Homoserine + NADP+ <=> L-Aspartate 4-semialdehyde + NADPH + H+  (cytosol)
   Genes: metL or thrA

6. Dihydrodipicolinate synthase
   Pyruvate + L-Aspartate 4-semialdehyde => 2 H2O + 2,3-Dihydrodipicolinate + H+  (cytosol)
   Genes: dapA

7. Dihydrodipicolinate reductase (NADPH), EC 1.3.1.26
   NADPH + 2,3-Dihydrodipicolinate + H+ => 2,3,4,5-Tetrahydrodipicolinate + NADP+  (cytosol)
   Genes: dapB

8. Tetrahydrodipicolinate succinylase, EC 2.3.1.117
   2,3,4,5-Tetrahydrodipicolinate + H2O + Succinyl-CoA => N-Succinyl-2-L-amino-6-oxoheptanedioate + CoA  (cytosol)
   Genes: dapD

9. Succinyldiaminopimelate transaminase, EC 2.6.1.17
   2-Oxoglutarate + N-Succinyl-LL-2,6-diaminoheptanedioate <=> N-Succinyl-2-L-amino-6-oxoheptanedioate + L-Glutamate  (cytosol)
   Genes: argD

10. Homoserine kinase, EC 2.7.1.39
   L-Homoserine + ATP => O-Phospho-L-homoserine + H+ + ADP  (cytosol)
   Genes: thrB

11. Threonine synthase, EC 4.2.3.1
   O-Phospho-L-homoserine + H2O => L-Threonine + Phosphate  (cytosol)
   Genes: thrC

12. Threonine aldolase
   L-Threonine => Acetaldehyde + Glycine  (cytosol)
   Genes: glyA or ltaE

13. Phospho-L-threonine phosphatase (periplasmic), EC 3.1.3
   L-Threonine O-3-phosphate + H2O => Phosphate + L-Threonine  (periplasm)
   Genes: aphA

14. Succinyl-diaminopimelate desuccinylase, EC 3.5.1.18
   H2O + N-Succinyl-LL-2,6-diaminoheptanedioate => LL-2,6-Diaminoheptanedioate + Succinate  (cytosol)
   Genes: dapE

15. Diaminopimelate epimerase, EC 5.1.1.7
   LL-2,6-Diaminoheptanedioate <=> Meso-2,6-Diaminoheptanedioate  (cytosol)
   Genes: dapF

16. Diaminopimelate decarboxylase, EC 4.1.1.20
   H+ + Meso-2,6-Diaminoheptanedioate => CO2 + L-Lysine  (cytosol)
   Genes: lysA

17. Lysine decarboxylase, EC 4.1.1.18
   L-Lysine + H+ => 1,5-Diaminopentane + CO2  (cytosol)
   Genes: ldcC or cadA

18. L-allo-Threonine Aldolase
   L-Allo-threonine => Acetaldehyde + Glycine  (cytosol)
   Genes: glyA or ltaE

Genes: asd, thrA, metL, lysC, ydfG, lysA, dapF, dapB, dapA, thrB, ldcC, cadA, aphA, dapE, argD, dapD, glyA, ltaE, thrC